MEint4252_SEED_model (joshamilton/Hamilton_acI_2017), a genome-scale metabolic model of an organism or community that the file does not name: subsystems with one or two reactions
The model file names no subsystems; reactions are grouped by the subsystem or pathway that their identifiers have in BiGG, VMH, KEGG or MetaCyc, so a group may be only a fragment of its pathway.

1. Butanoyl-CoA:(acceptor) 2,3-oxidoreductase, EC 1.3.99.2
   H+ + Crotonyl-CoA + NADH => NAD + Butyryl-CoA  (cytosol_0)
   Genes: MEint4252_CDS_1809
2. 6-Amino-2-oxohexanoate cyclation
   2-Oxo-6-aminocaproate => delta1-Piperideine-2-carboxylate + H+ + H2O  (cytosol_0)
   Genes: unknown gene
Subsystem: Lysine degradation

1. myo-Inositol:NAD+ 2-oxidoreductase, EC 1.1.1.18
   L-Inositol + NAD <=> H+ + 2-Inosose + NADH  (cytosol_0)
   Genes: MEint4252_CDS_2019 or MEint4252_CDS_1271 or MEint4252_CDS_1274
2. dTDP-6-deoxy-L-mannose:NADP+ 4-oxidoreductase, EC 1.1.1.133
   NADP + dTDP-rhamnose <=> dTDP-4-oxo-L-rhamnose + H+ + NADPH  (cytosol_0)
   Genes: MEint4252_CDS_1266
Subsystem: Streptomycin biosynthesis

1. 1-Deoxy-D-xylulose-5-phosphate pyruvate-lyase (carboxylating), EC 2.2.1.7
   Glyceraldehyde3-phosphate + H+ + Pyruvate => 1-deoxy-D-xylulose5-phosphate + CO2  (cytosol_0)
   Genes: MEint4252_CDS_1573
2. ATP:thiamin-phosphate phosphotransferase, EC 2.7.4.16
   Thiamine phosphate + ATP <=> ADP + TPP  (cytosol_0)
   Genes: MEint4252_CDS_1515
Subsystem: Thiamine metabolism

1. (S)-3-hydroxyacyl-CoA:NAD+ oxidoreductase, EC 1.1.1.35
   NAD + (3S)-3-Hydroxyadipyl-CoA <=> H+ + NADH + 3-Oxoadipyl-CoA  (cytosol_0)
   Genes: unknown gene and (MEint4252_CDS_1527 or MEint4252_CDS_1150 or MEint4252_CDS_1572)
2. L-Phenylalanine:2-oxoglutarate aminotransferase, EC 2.6.1.58
   L-Phenylalanine + 2-Oxoglutarate <=> Phenylpyruvate + L-Glutamate  (cytosol_0)
   Genes: MEint4252_CDS_2079 and unknown gene
Subsystem: Phenylalanine metabolism

1. ATP:D-fructose-6-phosphate 1-phosphotransferase, EC 2.7.1.11
   ATP + D-fructose-6-phosphate <=> ADP + D-fructose-1,6-bisphosphate  (cytosol_0)
   Genes: MEint4252_CDS_1253
Subsystem: Methane metabolism

1. GTP 7,8-8,9-dihydrolase, EC 3.5.4.16
   H2O + GTP => H+ + 7,8-Dihydroneopterin 3'-triphosphate + Formate  (cytosol_0)
   Genes: MEint4252_CDS_1465
Subsystem: superpathway of chorismate metabolism

1. L-Alanine racemase, EC 5.1.1.1
   L-Alanine <=> D-Alanine  (cytosol_0)
   Genes: MEint4252_CDS_1649 or MEint4252_CDS_1240
2. D-AlanineD-Alanine ligase (ADP-forming), EC 6.3.2.4
   ATP + 2 D-Alanine => H+ + Phosphate + Ala-Ala + ADP  (cytosol_0)
   Genes: MEint4252_CDS_1513
Subsystem: D-Alanine metabolism

1. Pantoate beta alanine ligase AMP forming, EC 6.3.2.1
   beta-Alanine + ATP + Pantoate => AMP + PAN + PPi  (cytosol_0)
   Genes: MEint4252_CDS_1461
2. 3-Oxopropanoate:NAD+ oxidoreductase (decarboxylating,, EC 1.2.1.18
   NAD + CoA + 3-Oxopropanoate <=> CO2 + NADH + Acetyl-CoA  (cytosol_0)
   Genes: MEint4252_CDS_1157
Subsystem: beta-Alanine metabolism

1. Glycerol:NAD+ oxidoreductase, EC 1.1.1.1
   NAD + Glycerol <=> H+ + NADH + D-Glyceraldehyde  (cytosol_0)
   Genes: MEint4252_CDS_2136 or MEint4252_CDS_1685
2. D-Glyceraldehyde:NAD+ oxidoreductase, EC 1.2.1.3
   H2O + NAD + D-Glyceraldehyde => 2 H+ + NADH + Glycerate  (cytosol_0)
   Genes: MEint4252_CDS_1972 or MEint4252_CDS_1268
Subsystem: Glycerolipid metabolism

1. Acetoacetate:CoA ligase (AMP-forming), EC 6.2.1.16
   H+ + ATP + Acetoacetate + CoA => AMP + PPi + Acetoacetyl-CoA  (cytosol_0)
   Genes: (MEint4252_CDS_1919 or MEint4252_CDS_2271) and unknown gene
Subsystem: Butanoate metabolism

1. GGTT, EC 2.5.1.81
   Isopentenyldiphosphate + Geranylgeranyl diphosphate => pendp + PPi  (cytosol_0)
   Genes: MEint4252_CDS_2290 or MEint4252_CDS_1825
Subsystem: ophiobolin F biosynthesis

1. membrane alanyl aminopeptidase, EC 3.4.13.3
   H2O + Cys-Gly <=> L-Cysteine + Glycine  (cytosol_0)
   Genes: MEint4252_CDS_1932 or MEint4252_CDS_1392
Subsystem: Glutathione metabolism

1. D-Arabinose-5-phosphate ketol-isomerase, EC 5.3.1.13
   D-Arabinose5-phosphate <=> D-Ribulose5-phosphate  (cytosol_0)
   Genes: MEint4252_CDS_1984
Subsystem: superpathway of (Kdo)2-lipid A biosynthesis

1. D-Fructose 6-phosphate:D-glyceraldehyde-3-phosphate glycolaldehyde, EC 2.2.1.1
   Glyceraldehyde3-phosphate + D-fructose-6-phosphate <=> D-Erythrose4-phosphate + D-Xylulose5-phosphate  (cytosol_0)
   Genes: MEint4252_CDS_1199
Subsystem: Carbon fixation in photosynthetic organisms

1. L-Arabinonate hydro-lyase, EC 4.2.1.25
   L-Arabinonate => H2O + 2-Dehydro-3-deoxy-L-pentonate  (cytosol_0)
   Genes: MEint4252_CDS_1988
Subsystem: Ascorbate and aldarate metabolism

1. ATP synthase (four protons for one ATP), EC 3.6.3.14
   4 H+ [extracellular_0] + Phosphate [cytosol_0] + ADP [cytosol_0] <=> ATP [cytosol_0] + 3 H+ [cytosol_0] + H2O [cytosol_0]
   Genes: unknown genes and MEint4252_CDS_2040 and unknown gene and MEint4252_CDS_1963 and unknown gene and MEint4252_CDS_2039 and unknown gene and MEint4252_CDS_1964
Subsystem: ATP biosynthesis

1. ATP:Sedoheptulose 7-phosphate 1-phosphotransferase, EC 2.7.1.11
   Sedoheptulose7-phosphate + ATP <=> ADP + Sedoheptulose 1,7-bisphosphate  (cytosol_0)
   Genes: MEint4252_CDS_1253
Subsystem: sedoheptulose bisphosphate bypass

1. fatty-acid--CoA ligase (octadecanoate), EC 6.2.1.3
   ocdca + H+ + ATP + CoA => AMP + PPi + strcoa  (cytosol_0)
   Genes: MEint4252_CDS_1919 or MEint4252_CDS_2271
2. fatty-acid--CoA ligase (tetradecanoate), EC 6.2.1.3
   H+ + ATP + Myristic acid + CoA => Myristoyl-CoA + AMP + PPi  (cytosol_0)
   Genes: MEint4252_CDS_1919 or MEint4252_CDS_2271
Subsystem: long-chain fatty acid activation

1. hydrogen-peroxide:hydrogen-peroxide oxidoreductase, EC 1.11.1.6
   2 H2O2 => 2 H2O + O2  (cytosol_0)
   Genes: MEint4252_CDS_1892
2. 10-Formyltetrahydrofolate amidohydrolase, EC 3.5.1.10
   10-Formyltetrahydrofolate + H2O => H+ + Tetrahydrofolate + Formate  (cytosol_0)
   Genes: MEint4252_CDS_1814
Subsystem: Glyoxylate and dicarboxylate metabolism

1. 5-Oxopent-3-ene-1,2,5-tricarboxylate carboxy-lyase, EC 4.1.1.68
   H+ + 5-Carboxy-2-oxohept-3-enedioate => 2-Hydroxyhepta-2,4-dienedioate + CO2  (cytosol_0)
   Genes: MEint4252_CDS_1987
2. rxn02885, EC 5.3.3.-
   2-Hydroxyhepta-2,4-dienedioate => 2-Oxohept-3-enedioate  (cytosol_0)
   Genes: MEint4252_CDS_1987
Subsystem: Tyrosine metabolism

1. Carbonic acid hydro-lyase, EC 4.2.1.1
   H+ + H2CO3 <=> H2O + CO2  (cytosol_0)
   Genes: MEint4252_CDS_2004
2. carbamate hydro-lyase, EC 4.2.1.104
   2 H+ + Carbamate <=> NH3 + CO2  (cytosol_0)
   Genes: unknown gene
Subsystem: Nitrogen metabolism

1. dihydoorotic acid dehydrogenase (quinone8), EC 1.3.3.1
   Ubiquinone-8 + S-Dihydroorotate => Ubiquinol-8 + Orotate  (cytosol_0)
   Genes: MEint4252_CDS_1794 and MEint4252_CDS_1793
Subsystem: superpathway of histidine, purine, and pyrimidine biosynthesis

1. 3-Hydroxy-L-kynurenine hydrolase, EC 3.7.1.3
   H2O + 3-Hydroxy-L-kynurenine => H+ + 3-Hydroxyanthranilate + L-Alanine  (cytosol_0)
   Genes: MEint4252_CDS_2266
Subsystem: Tryptophan metabolism

1. succinate dehydrogenase (irreversible), EC 1.3.99.1
   Succinate + Ubiquinone-8 <=> Ubiquinol-8 + Fumarate  (cytosol_0)
   Genes: (unknown gene and MEint4252_CDS_2255) or MEint4252_CDS_2255
Subsystem: aerobic respiration I (cytochrome c)

1. UDP-N-acetylglucosamine:undecaprenylphosphate N-acetylglucosamine -1-phosphate transferase, EC 2.7.8.33
   UDP-N-acetylglucosamine + Undecaprenylphosphate <=> UMP + Undecaprenyl diphospho N-acetyl-glucosamine  (cytosol_0)
   Genes: MEint4252_CDS_2046
Subsystem: enterobacterial common antigen biosynthesis

1. Succinate:(acceptor) oxidoreductase, EC 1.3.99.1
   FADH2 + Fumarate => Succinate + FAD  (cytosol_0)
   Genes: unknown genes and MEint4252_CDS_2255
Subsystem: Carbon fixation pathways in prokaryotes

1. L-2-amino-3-oxobutanoate decarboxylation (spontaneous)
   L-2-Amino-acetoacetate + H+ => Aminoacetone + CO2  (cytosol_0)
   Genes: unknown gene
Subsystem: aminopropanol phosphate biosynthesis II

1. 2-Aminoadipate 6-semialdehyde, EC 1.4.1.18
   2-Aminoadipate 6-semialdehyde => delta1-Piperideine-6-L-carboxylate + H+ + H2O  (cytosol_0)
   Genes: unknown gene
Subsystem: Tropane, piperidine and pyridine alkaloid biosynthesis